Model Exported from COBRA Toolbox (emilpaulitz/PCM): starch synthesis
Organism: an organism or community that the file does not name
14 reactions and 8 genes.

1. G1P adenylyltransferase, EC 2.7.7.27
   Adenosine 5-triphosphate + H+, proton + Glucose 1-phosphate + 0.208805 prot_G00254 + 0.227572 prot_G00627 → Diphosphate, Pyrophosphate + ADP-Glucose  (chloroplast)
   Genes: ATSah_0_1G14480 and ATSah_0_2G22800

2. starch synthase, EC 2.4.1.21
   H2O, water + ADP-Glucose + 0.0610928 prot_G00839 → Adenosine 5-diphosphate + H+, proton + Starch, X+1 glucose units  (chloroplast)
   Genes: ATSah_0_3G10200

3. G1P adenylyltransferase, EC 2.7.7.27
   Adenosine 5-triphosphate + H+, proton + Glucose 1-phosphate + 0.208805 prot_G00254 + 0.225247 prot_G01385 → Diphosphate, Pyrophosphate + ADP-Glucose  (chloroplast)
   Genes: ATSah_0_1G14480 and ATSah_0_5G26720

4. starch synthase, EC 2.4.1.21
   H2O, water + ADP-Glucose + 0.0503061 prot_G01292 → Adenosine 5-diphosphate + H+, proton + Starch, X+1 glucose units  (chloroplast)
   Genes: ATSah_0_5G30900

5. G1P adenylyltransferase, EC 2.7.7.27
   Adenosine 5-triphosphate + H+, proton + Glucose 1-phosphate + 0.227572 prot_G00627 + 0.220574 prot_G01320 → Diphosphate, Pyrophosphate + ADP-Glucose  (chloroplast)
   Genes: ATSah_0_2G22800 and ATSah_0_5G46910

6. starch synthase, EC 2.4.1.21
   ADP-Glucose + 0.0610928 prot_G00839 + Starch, X+1 glucose units → Adenosine 5-diphosphate + H+, proton + Starch, X+2 glucose units  (chloroplast)
   Genes: ATSah_0_3G10200

7. G1P adenylyltransferase, EC 2.7.7.27
   Adenosine 5-triphosphate + H+, proton + Glucose 1-phosphate + 0.220574 prot_G01320 + 0.225247 prot_G01385 → Diphosphate, Pyrophosphate + ADP-Glucose  (chloroplast)
   Genes: ATSah_0_5G26720 and ATSah_0_5G46910

8. starch synthase, EC 2.4.1.21
   ADP-Glucose + 0.0503061 prot_G01292 + Starch, X+1 glucose units → Adenosine 5-diphosphate + H+, proton + Starch, X+2 glucose units  (chloroplast)
   Genes: ATSah_0_5G30900

9. G1P adenylyltransferase, EC 2.7.7.27
   Adenosine 5-triphosphate + H+, proton + Glucose 1-phosphate + 0.208805 prot_G00254 + 0.268301 prot_P55230 → Diphosphate, Pyrophosphate + ADP-Glucose  (chloroplast)
   Genes: ATSah_0_1G14480 and At1g27680

10. starch synthase, EC 2.4.1.21
   ADP-Glucose + 0.0610928 prot_G00839 + Starch, X+2 glucose units → Adenosine 5-diphosphate + H+, proton + Starch, X+3 glucose units  (chloroplast)
   Genes: ATSah_0_3G10200

11. G1P adenylyltransferase, EC 2.7.7.27
   Adenosine 5-triphosphate + H+, proton + Glucose 1-phosphate + 0.220574 prot_G01320 + 0.268301 prot_P55230 → Diphosphate, Pyrophosphate + ADP-Glucose  (chloroplast)
   Genes: ATSah_0_5G46910 and At1g27680

12. starch synthase, EC 2.4.1.21
   ADP-Glucose + 0.0503061 prot_G01292 + Starch, X+2 glucose units → Adenosine 5-diphosphate + H+, proton + Starch, X+3 glucose units  (chloroplast)
   Genes: ATSah_0_5G30900

13. Phosphoglucomutase, EC 5.4.2.2
   beta-D-glucose 6-phosphate + 0.0395666 prot_G01382 → Glucose 1-phosphate  (chloroplast)
   Genes: ATSah_0_5G50160

14. Phosphoglucomutase (reversible), EC 5.4.2.2
   Glucose 1-phosphate + 0.116648 prot_G01382 → beta-D-glucose 6-phosphate  (chloroplast)
   Genes: ATSah_0_5G50160

Genes: ATSah_0_1G14480, ATSah_0_2G22800, ATSah_0_5G26720, ATSah_0_5G46910, At1g27680, ATSah_0_5G50160, ATSah_0_3G10200, ATSah_0_5G30900